Path2Models BMID000000141745: Glycerolipid metabolism
Organism: Microcystis aeruginosa (strain NIES-843)
14 reactions and 15 genes.
The model assigns no subsystems; reactions are grouped by the KEGG pathway of their KEGG reaction, so a group may be only a fragment of its pathway. Arrows are two-way because the pipeline did not curate directions.

reaction | equation | compartment | EC | gene rule | PMID
ATP:(R)-glycerate 3-phosphotransferase | H(+) + 3-phospho-D-glycerate + ADP <-> D-glycerate + ATP | intracellular | 2.7.1.31 | MAE_20500 | -
D-Glyceraldehyde:NAD+ oxidoreductase | H2O + D-glyceraldehyde + NAD(+) <-> 2 H(+) + NADH(2-) + D-glycerate | intracellular | 1.2.1.3 | MAE_01980 | -
glycerol:NAD+ 2-oxidoreductase | H(+) + NADH(2-) + glycerone <-> NAD(+) + alditol | intracellular | 1.1.1.1, 1.1.1.14, 1.1.1.287, 1.1.1.6, 1.1.99.22 | MAE_25770 or MetaCyc_GHO8_2593_MONOMER | -
glycerol:NADP+ 2-oxidoreductase (glycerone-forming) | H(+) + glycerone + NADPH <-> NADP(+) + alditol | intracellular | 1.1.1.-, 1.1.1.156 | MAE_25770 | -
UDP-6-sulfo-6-deoxyglucose sulfohydrolase | H2O + UDP-alpha-D-6-sulfoquinovose <-> UDP-D-glucose(2-) + HSO(3)(-) | intracellular | 3.13.1.1 | MAE_49250 | -
UDPglucose:1,2-diacylglycerol 3-D-glucosyltransferase | H(+) + UDP + 3-D-Glucosyl-1,2-diacylglycerol <-> UDP-D-glucose(2-) + 1,2-diacyl-sn-glycerol | intracellular | 2.4.1.157 | MAE_58600 | -
triacylglycerol acylhydrolase | H2O + a triacylglycerol <-> H(+) + 1,2-diacyl-sn-glycerol + fatty acid anion | intracellular | 3.1.1.3, 3.1.1.34, 3.1.1.79 | MAE_07970 | -
1,2-diacyl-sn-glycerol acylhydrolase | H2O + 1,2-diacyl-sn-glycerol <-> H(+) + a monoacylglycerol + fatty acid anion | intracellular | 3.1.1.-, 3.1.1.3, 3.1.1.79 | MAE_07970 | -
ATP:1,2-diacylglycerol 3-phosphotransferase | H(+) + a 1,2-diacylglycerol-3-phosphate + ADP <-> ATP + 1,2-diacyl-sn-glycerol | intracellular | 2.7.1.107 | MAE_39670 or MetaCyc_GHO8_3999_MONOMER or MetaCyc_GHO8_5755_MONOMER | -
1,2-diacyl-sn-glycerol 3-phosphate phosphohydrolase | 1,2-diacyl-sn-glycerol + phosphate <-> a 1,2-diacylglycerol-3-phosphate + H2O | intracellular | 3.1.3.4, 3.1.3.81 | MAE_39670 | -
acyl-CoA:1-acyl-sn-glycerol-3-phosphate 2-O-acyltransferase | a 1,2-diacylglycerol-3-phosphate + CoA <-> 1-acyl-sn-glycerol 3-phosphate + acyl-CoA | intracellular | 2.3.1.51 | MAE_35240 or MetaCyc_GHO8_3549_MONOMER | -
acyl-CoA:sn-glycerol-3-phosphate 1-O-acyltransferase | CoA + 1-acyl-sn-glycerol 3-phosphate <-> acyl-CoA + sn-glycerol 3-phosphate(2-) | intracellular | 2.3.1.15 | MAE_14640 or MAE_19480 or MetaCyc_GHO8_1953_MONOMER | -
acyl-CoA:1,2-diacyl-sn-glycerol O-acyltransferase | CoA + a triacylglycerol <-> acyl-CoA + 1,2-diacyl-sn-glycerol | intracellular | 2.3.1.20 | MAE_07970 | -
ATP:glycerone phosphotransferase | H(+) + ADP + glycerone phosphate <-> ATP + glycerone | intracellular | 2.7.1.29 | - | -

Genes: MAE_20500, MAE_49250, MAE_07970, MAE_58600, MAE_35240, MetaCyc_GHO8_3549_MONOMER, MAE_14640, MAE_19480, MetaCyc_GHO8_1953_MONOMER, MAE_25770, MetaCyc_GHO8_2593_MONOMER, MAE_01980, MAE_39670, MetaCyc_GHO8_3999_MONOMER, MetaCyc_GHO8_5755_MONOMER